One subsystem of Brevinema_sp_NWS_MAG_00002_testmultiplegenomes (TheMEMOLab/SalmonMicrobialGenomeAtlas_SMGA), a genome-scale metabolic model of an organism or community that the file does not name: 105 reactions and 40 genes.

- 1,2-Diacyl-sn-glycerol (dioctadecanoyl, n-C18:0) [extracellular space] → 1,2-Diacyl-sn-glycerol (dioctadecanoyl, n-C18:0) [cytosol]. 1,2 diacylglycerol transport (extracellular to cytoplasm, n-C18:0), no gene assigned.
- 4-hydroxybenzoate [extracellular space] + H+ [extracellular space] ⇌ 4-hydroxybenzoate [cytosol] + H+ [cytosol]. 4-Hydroxybenzoate transport via proton symport, no gene assigned.
- N-acetyl-D-glucosamine [extracellular space] + Phosphoenolpyruvate [cytosol] → N-acetyl-D-glucosamine 6-phosphate(2-) [cytosol] + Pyruvate [cytosol]. N-Acetyl-D-glucosamine transport via PEP:Pyr PTS, encoded by Brevinema_sp._NWS_MAG_00002__testmultiplegenomes.RAST.CDS.645 and Brevinema_sp._NWS_MAG_00002__testmultiplegenomes.RAST.CDS.645 and (Brevinema_sp._NWS_MAG_00002__testmultiplegenomes.RAST.CDS.829 or Brevinema_sp._NWS_MAG_00002__testmultiplegenomes.RAST.CDS.1142).
- Adenosine [extracellular space] + H+ [extracellular space] ⇌ Adenosine [cytosol] + H+ [cytosol]. Adenosine Transport Cnt3, encoded by Brevinema_sp._NWS_MAG_00002__testmultiplegenomes.RAST.CDS.377.
- S-Adenosyl-L-homocysteine [cytosol] → S-Adenosyl-L-homocysteine [extracellular space]. Transport of S-adenosyl-L-homocysteine, secretion, no gene assigned.
- D-Alanyl-D-alanine [extracellular space] + ATP [cytosol] + H2O [cytosol] → ADP [cytosol] + D-Alanyl-D-alanine [cytosol] + H+ [cytosol] + phosphate [cytosol]. D-alanyl-D-alanine (DalaDala) transport via ABC system, encoded by Brevinema_sp._NWS_MAG_00002__testmultiplegenomes.RAST.CDS.528 or Brevinema_sp._NWS_MAG_00002__testmultiplegenomes.RAST.CDS.527 or (Brevinema_sp._NWS_MAG_00002__testmultiplegenomes.RAST.CDS.1021 or Brevinema_sp._NWS_MAG_00002__testmultiplegenomes.RAST.CDS.1256) or Brevinema_sp._NWS_MAG_00002__testmultiplegenomes.RAST.CDS.71.
- L-alanyl-L-aspartate [extracellular space] + ATP [cytosol] + H2O [cytosol] → ADP [cytosol] + L-alanyl-L-aspartate [cytosol] + H+ [cytosol] + phosphate [cytosol]. L-alanyl-L-aspartate transport via ABC system, encoded by Brevinema_sp._NWS_MAG_00002__testmultiplegenomes.RAST.CDS.1021 or Brevinema_sp._NWS_MAG_00002__testmultiplegenomes.RAST.CDS.1256.
- L-alanyl-L-glutamine [extracellular space] + ATP [cytosol] + H2O [cytosol] → ADP [cytosol] + L-alanyl-L-glutamine [cytosol] + H+ [cytosol] + phosphate [cytosol]. L-alanyl-L-glutamine transport via ABC system, encoded by Brevinema_sp._NWS_MAG_00002__testmultiplegenomes.RAST.CDS.1256 or Brevinema_sp._NWS_MAG_00002__testmultiplegenomes.RAST.CDS.1021.
- L-alanyl-L-glutamate [extracellular space] + ATP [cytosol] + H2O [cytosol] → ADP [cytosol] + L-alanyl-L-glutamate [cytosol] + H+ [cytosol] + phosphate [cytosol]. L-alanyl-L-glutamate transport via ABC system, encoded by Brevinema_sp._NWS_MAG_00002__testmultiplegenomes.RAST.CDS.1021 or Brevinema_sp._NWS_MAG_00002__testmultiplegenomes.RAST.CDS.1256.
- L-alanylglycine [extracellular space] + ATP [cytosol] + H2O [cytosol] → ADP [cytosol] + L-alanylglycine [cytosol] + H+ [cytosol] + phosphate [cytosol]. L-alanylglycine transport via ABC system, encoded by Brevinema_sp._NWS_MAG_00002__testmultiplegenomes.RAST.CDS.1021 or Brevinema_sp._NWS_MAG_00002__testmultiplegenomes.RAST.CDS.1256.
- L-alanyl-L-histidine [extracellular space] + ATP [cytosol] + H2O [cytosol] → ADP [cytosol] + L-alanyl-L-histidine [cytosol] + H+ [cytosol] + phosphate [cytosol]. L-alanyl-L-histidine transport via ABC system, encoded by Brevinema_sp._NWS_MAG_00002__testmultiplegenomes.RAST.CDS.1256 or Brevinema_sp._NWS_MAG_00002__testmultiplegenomes.RAST.CDS.1021.
- L-alanyl-L-leucine [extracellular space] + ATP [cytosol] + H2O [cytosol] → ADP [cytosol] + L-alanyl-L-leucine [cytosol] + H+ [cytosol] + phosphate [cytosol]. L-alanyl-L-leucine transport via ABC system, encoded by Brevinema_sp._NWS_MAG_00002__testmultiplegenomes.RAST.CDS.1021 or Brevinema_sp._NWS_MAG_00002__testmultiplegenomes.RAST.CDS.1256.
- L-alanyl-L-threonine [extracellular space] + ATP [cytosol] + H2O [cytosol] → ADP [cytosol] + L-alanyl-L-threonine [cytosol] + H+ [cytosol] + phosphate [cytosol]. L-alanyl-L-threonine transport via ABC system, encoded by Brevinema_sp._NWS_MAG_00002__testmultiplegenomes.RAST.CDS.1256 or Brevinema_sp._NWS_MAG_00002__testmultiplegenomes.RAST.CDS.1021.
- Arbutin [extracellular space] + Phosphoenolpyruvate [cytosol] → Arbutin 6-phosphate [cytosol] + Pyruvate [cytosol]. arbutin transport via PEP:Pyr PTS, encoded by Brevinema_sp._NWS_MAG_00002__testmultiplegenomes.RAST.CDS.829 or Brevinema_sp._NWS_MAG_00002__testmultiplegenomes.RAST.CDS.1142.
- L-arginine [extracellular space] + H+ [extracellular space] → L-arginine [cytosol] + H+ [cytosol]. L arginine transport in via proton symport, no gene assigned.
- L-arginine [extracellular space] + Ornithine [cytosol] ⇌ L-arginine [cytosol] + Ornithine [extracellular space]. Y+Lat2 Utilized Transport, encoded by Brevinema_sp._NWS_MAG_00002__testmultiplegenomes.RAST.CDS.485.
- L-aspartate [extracellular space] + H+ [extracellular space] ⇌ L-aspartate [cytosol] + H+ [cytosol]. L-aspartate reversible transport via proton symport, encoded by Brevinema_sp._NWS_MAG_00002__testmultiplegenomes.RAST.CDS.1316.
- ATP [cytosol] + Biotin [extracellular space] + H2O [cytosol] → ADP [cytosol] + Biotin [cytosol] + H+ [cytosol] + phosphate [cytosol]. Biotin transport via ABC system, encoded by Brevinema_sp._NWS_MAG_00002__testmultiplegenomes.RAST.CDS.857.
- calcium(2+) [extracellular space] + H+ [cytosol] → calcium(2+) [cytosol] + H+ [extracellular space]. Calcium transport via proton antiport, irreversible, no gene assigned.
- ATP [cytosol] + Cadmium [cytosol] + H2O [cytosol] → ADP [cytosol] + Cadmium [extracellular space] + H+ [cytosol] + phosphate [cytosol]. cadmium transport out via ABC system (EC 3.6.3.3, 3.6.3.46), encoded by Brevinema_sp._NWS_MAG_00002__testmultiplegenomes.RAST.CDS.338 or Brevinema_sp._NWS_MAG_00002__testmultiplegenomes.RAST.CDS.721.
- cellobiose [extracellular space] + Phosphoenolpyruvate [cytosol] → 6-Phospho-beta-D-glucosyl-(1,4)-D-glucose [cytosol] + Pyruvate [cytosol]. cellobiose transport via PEPPyr PTS, encoded by (Brevinema_sp._NWS_MAG_00002__testmultiplegenomes.RAST.CDS.978 and Brevinema_sp._NWS_MAG_00002__testmultiplegenomes.RAST.CDS.999) or (Brevinema_sp._NWS_MAG_00002__testmultiplegenomes.RAST.CDS.733 or Brevinema_sp._NWS_MAG_00002__testmultiplegenomes.RAST.CDS.995 or Brevinema_sp._NWS_MAG_00002__testmultiplegenomes.RAST.CDS.977).
- ATP [cytosol] + L-cysteinylglycine [extracellular space] + H2O [cytosol] → ADP [cytosol] + L-cysteinylglycine [cytosol] + H+ [cytosol] + phosphate [cytosol]. L-cysteinylglycine transport via ABC system, encoded by Brevinema_sp._NWS_MAG_00002__testmultiplegenomes.RAST.CDS.71 or Brevinema_sp._NWS_MAG_00002__testmultiplegenomes.RAST.CDS.528 or Brevinema_sp._NWS_MAG_00002__testmultiplegenomes.RAST.CDS.527 or (Brevinema_sp._NWS_MAG_00002__testmultiplegenomes.RAST.CDS.1256 or Brevinema_sp._NWS_MAG_00002__testmultiplegenomes.RAST.CDS.1021).
- chorismate [extracellular space] + H+ [extracellular space] ⇌ chorismate [cytosol] + H+ [cytosol]. chorismate transport in/out via proton symport, no gene assigned.
- 2 Chloride [extracellular space] + H+ [cytosol] ⇌ 2 Chloride [cytosol] + H+ [extracellular space]. Chloride/proton antiport, no gene assigned.
- CO2 [extracellular space] ⇌ CO2 [cytosol]. CO2 Transporter via Diffusion, no gene assigned.
- Co2+ [cytosol] ⇌ Co2+ [extracellular space]. cobalt transport in/out via permease (no H+), no gene assigned.
- Cytidine [extracellular space] + H+ [extracellular space] ⇌ Cytidine [cytosol] + H+ [cytosol]. Cytidine Transport in via Proton Symport, Reversible, encoded by Brevinema_sp._NWS_MAG_00002__testmultiplegenomes.RAST.CDS.377.
- 2-deoxyadenosine [extracellular space] + H+ [extracellular space] ⇌ 2-deoxyadenosine [cytosol] + H+ [cytosol]. deoxyadenosine transport in via proton symport reversible, encoded by Brevinema_sp._NWS_MAG_00002__testmultiplegenomes.RAST.CDS.377.
- meso-2,6-Diaminoheptanedioate [extracellular space] + ATP [cytosol] + H2O [cytosol] → meso-2,6-Diaminoheptanedioate [cytosol] + ADP [cytosol] + H+ [cytosol] + phosphate [cytosol]. M-diaminopimelic acid ABC transport, no gene assigned.
- Deoxycytidine [extracellular space] + H+ [extracellular space] ⇌ Deoxycytidine [cytosol] + H+ [cytosol]. deoxycytidine transport in via proton symport reversible, encoded by Brevinema_sp._NWS_MAG_00002__testmultiplegenomes.RAST.CDS.377.
- laurate [extracellular space] ⇌ laurate [cytosol]. Fatty acid (dodecanoate) transport via facilitated irreversible diffusion, no gene assigned.
- Deoxyguanosine [extracellular space] + H+ [extracellular space] ⇌ Deoxyguanosine [cytosol] + H+ [cytosol]. Deoxyguanosine transport via proton symport reversible, encoded by Brevinema_sp._NWS_MAG_00002__testmultiplegenomes.RAST.CDS.377.
- Deoxyinosine [extracellular space] + H+ [extracellular space] → Deoxyinosine [cytosol] + H+ [cytosol]. deoxyinosine transport in via proton symport, encoded by Brevinema_sp._NWS_MAG_00002__testmultiplegenomes.RAST.CDS.377.
- Deoxyuridine [extracellular space] + H+ [extracellular space] → Deoxyuridine [cytosol] + H+ [cytosol]. deoxyuridine transport in via proton symport, encoded by Brevinema_sp._NWS_MAG_00002__testmultiplegenomes.RAST.CDS.377.
- H+ [extracellular space] + D-lactate [extracellular space] ⇌ H+ [cytosol] + D-lactate [cytosol]. D-Lactate Transport via Proton Symport, no gene assigned.
- ATP [cytosol] + Fe3+ [extracellular space] + H2O [cytosol] → ADP [cytosol] + Fe3+ [cytosol] + H+ [cytosol] + phosphate [cytosol]. iron (III) transport via ABC system (EC 3.6.3.30), no gene assigned.
- Folate [extracellular space] + H+ [extracellular space] ⇌ Folate [cytosol] + H+ [cytosol]. Folate Transport via Proton Symport, no gene assigned.
- D-Fructose [extracellular space] + Phosphoenolpyruvate [cytosol] → D-Fructose 1-phosphate [cytosol] + Pyruvate [cytosol]. D-fructose transport via PEP:Pyr PTS, encoded by Brevinema_sp._NWS_MAG_00002__testmultiplegenomes.RAST.CDS.1142 or Brevinema_sp._NWS_MAG_00002__testmultiplegenomes.RAST.CDS.829.
- Fumarate [extracellular space] + H+ [extracellular space] ⇌ Fumarate [cytosol] + H+ [cytosol]. fumarate reversible transport via symport, encoded by Brevinema_sp._NWS_MAG_00002__testmultiplegenomes.RAST.CDS.408.
- galactitol [extracellular space] + Phosphoenolpyruvate [cytosol] → Galactitol 1-phosphate [cytosol] + Pyruvate [cytosol]. Galactitol transport via PEP:Pyr PTS, encoded by Brevinema_sp._NWS_MAG_00002__testmultiplegenomes.RAST.CDS.829 or Brevinema_sp._NWS_MAG_00002__testmultiplegenomes.RAST.CDS.1142.
- D-Glucosamine [extracellular space] + Phosphoenolpyruvate [cytosol] → D-Glucosamine 6-phosphate [cytosol] + Pyruvate [cytosol]. D-glucosamine transport via PEP:Pyr PTS, encoded by Brevinema_sp._NWS_MAG_00002__testmultiplegenomes.RAST.CDS.1142 or Brevinema_sp._NWS_MAG_00002__testmultiplegenomes.RAST.CDS.829.
- D-glucose [extracellular space] + Phosphoenolpyruvate [cytosol] → D-Glucose 6-phosphate [cytosol] + Pyruvate [cytosol]. D-glucose transport via PEP:Pyr PTS, encoded by (Brevinema_sp._NWS_MAG_00002__testmultiplegenomes.RAST.CDS.1142 or Brevinema_sp._NWS_MAG_00002__testmultiplegenomes.RAST.CDS.829) or Brevinema_sp._NWS_MAG_00002__testmultiplegenomes.RAST.CDS.118 or Brevinema_sp._NWS_MAG_00002__testmultiplegenomes.RAST.CDS.1020 or Brevinema_sp._NWS_MAG_00002__testmultiplegenomes.RAST.CDS.1143 or Brevinema_sp._NWS_MAG_00002__testmultiplegenomes.RAST.CDS.1020 or Brevinema_sp._NWS_MAG_00002__testmultiplegenomes.RAST.CDS.118.
- L-glutamine [extracellular space] + H+ [extracellular space] ⇌ L-glutamine [cytosol] + H+ [cytosol]. L-glutamine reversible transport via proton symport, no gene assigned.
- L-glutamate [extracellular space] + H+ [extracellular space] ⇌ L-glutamate [cytosol] + H+ [cytosol]. L-glutamate transport via proton symport, reversible, encoded by Brevinema_sp._NWS_MAG_00002__testmultiplegenomes.RAST.CDS.1316.
- ATP [cytosol] + Glycyl-L-asparagine [extracellular space] + H2O [cytosol] → ADP [cytosol] + Glycyl-L-asparagine [cytosol] + H+ [cytosol] + phosphate [cytosol]. Glycyl-L-asparagine transport via ABC system, encoded by Brevinema_sp._NWS_MAG_00002__testmultiplegenomes.RAST.CDS.1021 or Brevinema_sp._NWS_MAG_00002__testmultiplegenomes.RAST.CDS.1256.
- ATP [cytosol] + Glycyl-L-aspartate [extracellular space] + H2O [cytosol] → ADP [cytosol] + Glycyl-L-aspartate [cytosol] + H+ [cytosol] + phosphate [cytosol]. Glycyl-L-aspartate transport via ABC system, encoded by Brevinema_sp._NWS_MAG_00002__testmultiplegenomes.RAST.CDS.1256 or Brevinema_sp._NWS_MAG_00002__testmultiplegenomes.RAST.CDS.1021.
- ATP [cytosol] + Gly-Cys [extracellular space] + H2O [cytosol] → ADP [cytosol] + Gly-Cys [cytosol] + H+ [cytosol] + phosphate [cytosol]. Gly-Cys ABC transporter, encoded by Brevinema_sp._NWS_MAG_00002__testmultiplegenomes.RAST.CDS.529 or (Brevinema_sp._NWS_MAG_00002__testmultiplegenomes.RAST.CDS.1021 or Brevinema_sp._NWS_MAG_00002__testmultiplegenomes.RAST.CDS.1256) or Brevinema_sp._NWS_MAG_00002__testmultiplegenomes.RAST.CDS.530.
- ATP [cytosol] + Glycyl-L-glutamine [extracellular space] + H2O [cytosol] → ADP [cytosol] + Glycyl-L-glutamine [cytosol] + H+ [cytosol] + phosphate [cytosol]. Glycyl-L-glutamine transport via ABC system, encoded by Brevinema_sp._NWS_MAG_00002__testmultiplegenomes.RAST.CDS.1021 or Brevinema_sp._NWS_MAG_00002__testmultiplegenomes.RAST.CDS.1256.
- ATP [cytosol] + Glycyl-L-glutamate [extracellular space] + H2O [cytosol] → ADP [cytosol] + Glycyl-L-glutamate [cytosol] + H+ [cytosol] + phosphate [cytosol]. Glycyl-L-glutamate transport via ABC system, encoded by Brevinema_sp._NWS_MAG_00002__testmultiplegenomes.RAST.CDS.1256 or Brevinema_sp._NWS_MAG_00002__testmultiplegenomes.RAST.CDS.1021.
- Glycylleucine [extracellular space] + H+ [extracellular space] → Glycylleucine [cytosol] + H+ [cytosol]. Transport of Glycylleucine by the Apical Pept1 Amino Acid Transporters, encoded by Brevinema_sp._NWS_MAG_00002__testmultiplegenomes.RAST.CDS.1256 or Brevinema_sp._NWS_MAG_00002__testmultiplegenomes.RAST.CDS.1021.
- ATP [cytosol] + Glycyl-L-methionine [extracellular space] + H2O [cytosol] → ADP [cytosol] + Glycyl-L-methionine [cytosol] + H+ [cytosol] + phosphate [cytosol]. Glycyl-L-methionine transport via ABC system, encoded by Brevinema_sp._NWS_MAG_00002__testmultiplegenomes.RAST.CDS.1021 or Brevinema_sp._NWS_MAG_00002__testmultiplegenomes.RAST.CDS.1256.
- ATP [cytosol] + Glycylphenylalanine [extracellular space] + H2O [cytosol] → ADP [cytosol] + Glycylphenylalanine [cytosol] + H+ [cytosol] + phosphate [cytosol]. Glycyl-L-phenylalanine transport via ABC system, encoded by Brevinema_sp._NWS_MAG_00002__testmultiplegenomes.RAST.CDS.1021 or Brevinema_sp._NWS_MAG_00002__testmultiplegenomes.RAST.CDS.1256.
- ATP [cytosol] + Glycylproline [extracellular space] + H2O [cytosol] → ADP [cytosol] + Glycylproline [cytosol] + H+ [cytosol] + phosphate [cytosol]. Glycyl-L-proline transport via ABC system, encoded by Brevinema_sp._NWS_MAG_00002__testmultiplegenomes.RAST.CDS.1021 or Brevinema_sp._NWS_MAG_00002__testmultiplegenomes.RAST.CDS.1256.
- ATP [cytosol] + Glycyl-L-tyrosine [extracellular space] + H2O [cytosol] → ADP [cytosol] + Glycyl-L-tyrosine [cytosol] + H+ [cytosol] + phosphate [cytosol]. Glycyl-L-tyrosine transport via ABC system, encoded by Brevinema_sp._NWS_MAG_00002__testmultiplegenomes.RAST.CDS.1256 or Brevinema_sp._NWS_MAG_00002__testmultiplegenomes.RAST.CDS.1021.
- H2O [extracellular space] ⇌ H2O [cytosol]. H2O Transport via Diffusion, no gene assigned.
- ATP [cytosol] + H2O [cytosol] + Protoheme [extracellular space] → ADP [cytosol] + H+ [cytosol] + Protoheme [cytosol] + phosphate [cytosol]. Heme transport via ABC system (EC 3.6.3.41), no gene assigned.
- ATP [cytosol] + H2O [cytosol] + Hg2+ [cytosol] → ADP [cytosol] + H+ [cytosol] + Hg2+ [extracellular space] + phosphate [cytosol]. Mercury (Hg+2) ABC transporter, encoded by Brevinema_sp._NWS_MAG_00002__testmultiplegenomes.RAST.CDS.721 or Brevinema_sp._NWS_MAG_00002__testmultiplegenomes.RAST.CDS.338.
- H+ [extracellular space] + L-histidine [extracellular space] ⇌ H+ [cytosol] + L-histidine [cytosol]. L-histidine reversible transport via proton symport, no gene assigned.
- H+ [extracellular space] + L-isoleucine [extracellular space] ⇌ H+ [cytosol] + L-isoleucine [cytosol]. L-isoleucine reversible transport via proton symport, no gene assigned.
- H+ [extracellular space] + Inosine [extracellular space] ⇌ H+ [cytosol] + Inosine [cytosol]. Inosine Transport in via Proton Symport, Reversible, encoded by Brevinema_sp._NWS_MAG_00002__testmultiplegenomes.RAST.CDS.377.
- potassium [extracellular space] ⇌ potassium [cytosol]. potassium transport via uniport reversible (facilitated diffusion), no gene assigned.
- H+ [extracellular space] + L-leucine [extracellular space] ⇌ H+ [cytosol] + L-leucine [cytosol]. L-leucine reversible transport via proton symport, no gene assigned.
- H+ [extracellular space] + L-lysine [cytosol] ⇌ H+ [cytosol] + L-lysine [extracellular space]. L-lysine transport out via proton antiport reversible, no gene assigned.
- H+ [extracellular space] + L-lactate [extracellular space] ⇌ H+ [cytosol] + L-lactate [cytosol]. L-Lactate Reversible Transport via Proton Symport, encoded by Brevinema_sp._NWS_MAG_00002__testmultiplegenomes.RAST.CDS.726.
- Maltose [extracellular space] + Phosphoenolpyruvate [cytosol] → Maltose 6-phosphate [cytosol] + Pyruvate [cytosol]. maltose transport via PEP:Pyr PTS, encoded by (Brevinema_sp._NWS_MAG_00002__testmultiplegenomes.RAST.CDS.1142 or Brevinema_sp._NWS_MAG_00002__testmultiplegenomes.RAST.CDS.829) or Brevinema_sp._NWS_MAG_00002__testmultiplegenomes.RAST.CDS.118 or Brevinema_sp._NWS_MAG_00002__testmultiplegenomes.RAST.CDS.118.
- D-Mannose [extracellular space] + Phosphoenolpyruvate [cytosol] → D-Mannose 6-phosphate [cytosol] + Pyruvate [cytosol]. D-mannose transport via PEP:Pyr PTS, encoded by Brevinema_sp._NWS_MAG_00002__testmultiplegenomes.RAST.CDS.829 or Brevinema_sp._NWS_MAG_00002__testmultiplegenomes.RAST.CDS.1142.
- ATP [cytosol] + H2O [cytosol] + L-methionyl-L-alanine [extracellular space] → ADP [cytosol] + H+ [cytosol] + L-methionyl-L-alanine [cytosol] + phosphate [cytosol]. L-methionyl-L-alanine transport via ABC system, encoded by Brevinema_sp._NWS_MAG_00002__testmultiplegenomes.RAST.CDS.1256 or Brevinema_sp._NWS_MAG_00002__testmultiplegenomes.RAST.CDS.1021.
- H+ [extracellular space] + L-methionine [extracellular space] ⇌ H+ [cytosol] + L-methionine [cytosol]. L-methionine reversible transport via proton symport, no gene assigned.
- ATP [cytosol] + H2O [cytosol] + magnesium [extracellular space] → ADP [cytosol] + H+ [cytosol] + magnesium [cytosol] + phosphate [cytosol]. magnesium transport via ABC system (EC 3.6.3.2), no gene assigned.
- D-Mannitol [extracellular space] + Phosphoenolpyruvate [cytosol] → D-Mannitol 1-phosphate [cytosol] + Pyruvate [cytosol]. mannitol transport via PEP:Pyr PTS, encoded by Brevinema_sp._NWS_MAG_00002__testmultiplegenomes.RAST.CDS.1142 or Brevinema_sp._NWS_MAG_00002__testmultiplegenomes.RAST.CDS.829.
- H+ [extracellular space] + Mn2+ [extracellular space] → H+ [cytosol] + Mn2+ [cytosol]. manganese transport in via proton symport, no gene assigned.
- Nicotinate [extracellular space] → Nicotinate [cytosol]. Uptake of Nicotinic Acid, no gene assigned.
- H+ [extracellular space] + Sodium [cytosol] ⇌ H+ [cytosol] + Sodium [extracellular space]. Sodium Proton Antiporter (H:Na Is 1:1), encoded by Brevinema_sp._NWS_MAG_00002__testmultiplegenomes.RAST.CDS.748 or Brevinema_sp._NWS_MAG_00002__testmultiplegenomes.RAST.CDS.1263 or Brevinema_sp._NWS_MAG_00002__testmultiplegenomes.RAST.CDS.1263 or Brevinema_sp._NWS_MAG_00002__testmultiplegenomes.RAST.CDS.284.
- Ammonium [extracellular space] ⇌ Ammonium [cytosol]. Transport of Ammonium ion, no gene assigned.
- O2 [extracellular space] → O2 [cytosol]. O2 transport in via diffusion, no gene assigned.
- ATP [cytosol] + H2O [cytosol] + Lead [cytosol] → ADP [cytosol] + H+ [cytosol] + Lead [extracellular space] + phosphate [cytosol]. Lead (Pb+2) ABC transporter, encoded by Brevinema_sp._NWS_MAG_00002__testmultiplegenomes.RAST.CDS.338 or Brevinema_sp._NWS_MAG_00002__testmultiplegenomes.RAST.CDS.721.
- H+ [extracellular space] + L-phenylalanine [extracellular space] ⇌ H+ [cytosol] + L-phenylalanine [cytosol]. L-phenylalanine reversible transport via proton symport, no gene assigned.
- ATP [cytosol] + H2O [cytosol] + phosphate [extracellular space] → ADP [cytosol] + H+ [cytosol] + 2 phosphate [cytosol]. phosphate transport via ABC system (EC 3.6.3.27), encoded by Brevinema_sp._NWS_MAG_00002__testmultiplegenomes.RAST.CDS.149 or Brevinema_sp._NWS_MAG_00002__testmultiplegenomes.RAST.CDS.150 or Brevinema_sp._NWS_MAG_00002__testmultiplegenomes.RAST.CDS.1206 or Brevinema_sp._NWS_MAG_00002__testmultiplegenomes.RAST.CDS.1204 or Brevinema_sp._NWS_MAG_00002__testmultiplegenomes.RAST.CDS.1205.
- ATP [cytosol] + H2O [cytosol] + (R)-Pantothenate [extracellular space] → ADP [cytosol] + H+ [cytosol] + phosphate [cytosol] + (R)-Pantothenate [cytosol]. Pantothenate transport via ECF transporter, no gene assigned.
- H+ [extracellular space] + (R)-Pantothenate [extracellular space] ⇌ H+ [cytosol] + (R)-Pantothenate [cytosol]. Pantothenate reversible transport via proton symport, no gene assigned.
- H+ [extracellular space] + L-proline [extracellular space] ⇌ H+ [cytosol] + L-proline [cytosol]. L-Proline Reversible Transport via Proton Symport, no gene assigned.
- ATP [cytosol] + H2O [cytosol] + Putrescine [extracellular space] → ADP [cytosol] + H+ [cytosol] + phosphate [cytosol] + Putrescine [cytosol]. Putrescine-ABC transport (EC 3.6.3.31), encoded by Brevinema_sp._NWS_MAG_00002__testmultiplegenomes.RAST.CDS.1184 or Brevinema_sp._NWS_MAG_00002__testmultiplegenomes.RAST.CDS.1183 or Brevinema_sp._NWS_MAG_00002__testmultiplegenomes.RAST.CDS.1181 or Brevinema_sp._NWS_MAG_00002__testmultiplegenomes.RAST.CDS.1182.
- Pyridoxal [extracellular space] ⇌ Pyridoxal [cytosol]. Transport of Pyridoxal, no gene assigned.
- H+ [extracellular space] + Riboflavin [extracellular space] ⇌ H+ [cytosol] + Riboflavin [cytosol]. riboflavin transport in via proton symport reversible, no gene assigned.
- Phosphoenolpyruvate [cytosol] + Salicin [extracellular space] → Pyruvate [cytosol] + Salicin 6-phosphate [cytosol]. salicin transport via PEP:Pyr PTS, encoded by Brevinema_sp._NWS_MAG_00002__testmultiplegenomes.RAST.CDS.829 or Brevinema_sp._NWS_MAG_00002__testmultiplegenomes.RAST.CDS.1142.
- Phosphoenolpyruvate [cytosol] + D-glucitol [extracellular space] → Pyruvate [cytosol] + D-Sorbitol 6-phosphate [cytosol]. D sorbitol transport via PEPPyr PTS, encoded by Brevinema_sp._NWS_MAG_00002__testmultiplegenomes.RAST.CDS.829 or Brevinema_sp._NWS_MAG_00002__testmultiplegenomes.RAST.CDS.1142.
- H+ [extracellular space] + L-serine [extracellular space] ⇌ H+ [cytosol] + L-serine [cytosol]. L-serine reversible transport via proton symport, no gene assigned.
- ATP [cytosol] + H2O [cytosol] + Siroheme [extracellular space] → ADP [cytosol] + H+ [cytosol] + phosphate [cytosol] + Siroheme [cytosol]. Siroheme transport via ABC system, no gene assigned.
- H+ [extracellular space] + sulfate [extracellular space] ⇌ H+ [cytosol] + sulfate [cytosol]. sulfate transport in via proton symport, no gene assigned.
- ATP [cytosol] + H2O [cytosol] + Spermidine [extracellular space] → ADP [cytosol] + H+ [cytosol] + phosphate [cytosol] + Spermidine [cytosol]. spermidine transport via ABC system (EC 3.6.3.31), encoded by Brevinema_sp._NWS_MAG_00002__testmultiplegenomes.RAST.CDS.1184 or Brevinema_sp._NWS_MAG_00002__testmultiplegenomes.RAST.CDS.1183 or Brevinema_sp._NWS_MAG_00002__testmultiplegenomes.RAST.CDS.1181 or Brevinema_sp._NWS_MAG_00002__testmultiplegenomes.RAST.CDS.1182.
- H+ [extracellular space] + Succinate [extracellular space] ⇌ H+ [cytosol] + Succinate [cytosol]. succinate transport via proton symport, encoded by Brevinema_sp._NWS_MAG_00002__testmultiplegenomes.RAST.CDS.408.
- Phosphoenolpyruvate [cytosol] + Sucrose [extracellular space] → Pyruvate [cytosol] + Sucrose 6-phosphate [cytosol]. sucrose transport via PEP:Pyr PTS, encoded by Brevinema_sp._NWS_MAG_00002__testmultiplegenomes.RAST.CDS.1142 or Brevinema_sp._NWS_MAG_00002__testmultiplegenomes.RAST.CDS.829.
- H+ [extracellular space] + Thymidine [extracellular space] ⇌ H+ [cytosol] + Thymidine [cytosol]. Thymidine Transport in via Proton Symport Reversible, encoded by Brevinema_sp._NWS_MAG_00002__testmultiplegenomes.RAST.CDS.377.
- H+ [cytosol] + Thiamin [extracellular space] ⇌ H+ [extracellular space] + Thiamin [cytosol]. Thiamine Transport in via Proton Antiport, no gene assigned.
- H+ [extracellular space] + L-threonine [extracellular space] ⇌ H+ [cytosol] + L-threonine [cytosol]. L-threonine reversible transport via proton symport, no gene assigned.
- Phosphoenolpyruvate [cytosol] + Trehalose [extracellular space] → Pyruvate [cytosol] + alpha,alpha-Trehalose 6-phosphate [cytosol]. trehalose transport via PEP:Pyr PTS (EC 2.7.1.69), encoded by Brevinema_sp._NWS_MAG_00002__testmultiplegenomes.RAST.CDS.1142 or Brevinema_sp._NWS_MAG_00002__testmultiplegenomes.RAST.CDS.829.
- H+ [extracellular space] + L-tryptophan [extracellular space] ⇌ H+ [cytosol] + L-tryptophan [cytosol]. L-tryptophan reversible transport via proton symport, encoded by Brevinema_sp._NWS_MAG_00002__testmultiplegenomes.RAST.CDS.724.
- H+ [extracellular space] + tetradecanoate (n-C14:0) [extracellular space] → H+ [cytosol] + tetradecanoate (n-C14:0) [cytosol]. Tetradecanoate transport via proton symport, no gene assigned.
- H+ [extracellular space] + L-tyrosine [extracellular space] ⇌ H+ [cytosol] + L-tyrosine [cytosol]. L-tyrosine reversible transport via proton symport, no gene assigned.
- H+ [extracellular space] + Uridine [extracellular space] ⇌ H+ [cytosol] + Uridine [cytosol]. Uridine Transport in via Proton Symport Reversible, encoded by Brevinema_sp._NWS_MAG_00002__testmultiplegenomes.RAST.CDS.377.
- H+ [extracellular space] + L-valine [extracellular space] ⇌ H+ [cytosol] + L-valine [cytosol]. L-valine reversible transport via proton symport, no gene assigned.
- ATP [cytosol] + H2O [cytosol] + Zinc [extracellular space] → ADP [cytosol] + H+ [cytosol] + phosphate [cytosol] + Zinc [cytosol]. zinc transport via ABC system (EC 3.6.3.5), no gene assigned.
- L-glutamate [extracellular space] + Sodium [extracellular space] → L-glutamate [cytosol] + Sodium [cytosol]. Major Facilitator (Mfs) Tcdb:2.A.18.6.3, encoded by Brevinema_sp._NWS_MAG_00002__testmultiplegenomes.RAST.CDS.508 or Brevinema_sp._NWS_MAG_00002__testmultiplegenomes.RAST.CDS.1316.
- ATP [cytosol] + Cu2+ [extracellular space] + H2O [cytosol] → ADP [cytosol] + Cu2+ [cytosol] + H+ [cytosol] + phosphate [cytosol]. Copper transport via ABC system (EC 3.6.3.4), encoded by Brevinema_sp._NWS_MAG_00002__testmultiplegenomes.RAST.CDS.338 or Brevinema_sp._NWS_MAG_00002__testmultiplegenomes.RAST.CDS.721.
- ATP [cytosol] + Cu2+ [cytosol] + H2O [cytosol] → ADP [cytosol] + Cu2+ [extracellular space] + H+ [cytosol] + phosphate [cytosol]. Copper export via ATPase (EC 3.6.3, 3.6.3.4), encoded by Brevinema_sp._NWS_MAG_00002__testmultiplegenomes.RAST.CDS.338 or Brevinema_sp._NWS_MAG_00002__testmultiplegenomes.RAST.CDS.721.

Subsystem: Transport, extracellular